Bifidobacterium longum DJO10A (maitevs/proyecto_redes): Pentose phosphate pathway
Organism: Bifidobacterium longum DJO10A
14 reactions and 12 genes.
The model file names no subsystems; reactions are grouped by the subsystem or pathway that their identifiers have in BiGG, VMH, KEGG or MetaCyc, so a group may be only a fragment of its pathway.

reaction | equation | compartment | EC | gene rule | PMID
RBK_D: D-Ribulokinase | ATP-energy + D-ribulose -> ADP + H+ + D-ribulose 5-phosphate(2-) | cytosol | - | 6666666.58915.peg.1059 | -
RPE: Ribulose 5-Phosphate 3-Epimerase | D-ribulose 5-phosphate(2-) <-> D-xylulose 5-phosphate(2-) | cytosol | 5.1.3.1 | 6666666.58915.peg.505 | -
XU5PG3PL: D-Xylulose 5-phosphate D-glyceraldehyde-3-phosphate-lyase | phosphate + D-xylulose 5-phosphate(2-) -> Acetyl phosphate + Glyceraldehyde 3-phosphate + H2O | cytosol | - | - | -
TALA: Transaldolase | Glyceraldehyde 3-phosphate + Sedoheptulose 7-phosphate <-> D-Erythrose 4-phosphate + D-Fructose 6-phosphate | cytosol | 2.2.1.2 | 6666666.58915.peg.467 | -
FBA3: Sedoheptulose 1,7-bisphosphate D-glyceraldehyde-3-phosphate-lyase | Sedoheptulose 1,7-bisphosphate(4-) <-> Dihydroxyacetone phosphate + D-Erythrose 4-phosphate | cytosol | 4.1.2, 4.1.2.13 | 6666666.58915.peg.1394 | -
TKT2: Transketolase | D-Erythrose 4-phosphate + D-xylulose 5-phosphate(2-) <-> D-Fructose 6-phosphate + Glyceraldehyde 3-phosphate | cytosol | 2.2.1.1 | 205913.11.peg.334 | -
TKT1: Transketolase | Alpha-D-ribose 5-phosphate + D-xylulose 5-phosphate(2-) <-> Glyceraldehyde 3-phosphate + Sedoheptulose 7-phosphate | cytosol | 2.2.1.1 | 205913.11.peg.334 | -
RPI: Ribose-5-Phosphate Isomerase | Alpha-D-ribose 5-phosphate <-> D-ribulose 5-phosphate(2-) | cytosol | 5.3.1.6 | 6666666.58915.peg.1810 or 205913.11.peg.2009 | -
XYLTD_Dr: Xylitol Dehydrogenase (D-Xyulose-Forming) | NAD+ + Xylitol <-> H+ + NADH + D-xylulose | cytosol | - | 6666666.58915.peg.1761 | -
G6PI: Alpha-D-Glucose 6-phosphate ketol-isomerase | D-Glucose 6-phosphate <-> Beta-D-glucose-6-Phosphate | cytosol | 5.1.3.15, 5.3.1.9 | 6666666.58915.peg.1065 | -
G6PBDH: Beta-D-Glucose-6-phosphateNADP+ 1-oxoreductase | Beta-D-glucose-6-Phosphate + NADP+ <-> 6-phospho-D-glucono-1,5-lactone + H+ + NADPH | cytosol | 1.1.1.363, 1.1.1.49 | 6666666.58915.peg.1284 | -
PGL: 6-Phosphogluconolactonase | 6-phospho-D-glucono-1,5-lactone + H2O -> 6-Phospho-D-gluconate + H+ | cytosol | 3.1.1.31 | 6666666.58915.peg.1286 | -
GND: Phosphogluconate Dehydrogenase | 6-Phospho-D-gluconate + NADP+ -> CO2 + NADPH + D-ribulose 5-phosphate(2-) | cytosol | 1.1.1.351, 1.1.1.44 | 6666666.58915.peg.1287 | -
G6PDH2: Glucose 6-phosphate dehydrogenase | D-Glucose 6-phosphate + NADP+ -> 6-phospho-D-glucono-1,5-lactone + H+ + NADPH | cytosol | - | 6666666.58915.peg.1284 | -

Genes: 6666666.58915.peg.1059, 6666666.58915.peg.1761, 6666666.58915.peg.1394, 6666666.58915.peg.1284, 6666666.58915.peg.1065, 6666666.58915.peg.1286, 6666666.58915.peg.505, 6666666.58915.peg.1810, 205913.11.peg.2009, 6666666.58915.peg.467, 205913.11.peg.334, 6666666.58915.peg.1287